Cardiolipin Biosynthesis CL(18:1(9Z)/20:2(11Z,14Z)/16:0/22:5(7Z,10Z,13Z,16Z,19Z)) (SMP0215167)

Organism: Homo sapiens
Category: Metabolite Pathway / Metabolic

Description
Cardiolipin (CL) is an important component of the inner mitochondrial membrane where it constitutes about 20% of the total lipid composition. It is essential for the optimal function of numerous enzymes that are involved in mitochondrial energy metabolism (Wikipedia). Cardiolipin biosynthesis occurs mainly in the mitochondria, but there also exists an alternative synthesis route for CDP-diacylglycerol that takes place in the endoplasmic reticulum. This second route may supplement this pathway. All membrane-localized enzymes are coloured dark green in the image. First, dihydroxyacetone phosphate (or glycerone phosphate) from glycolysis is used by the cytosolic enzyme glycerol-3-phosphate dehydrogenase [NAD(+)] to synthesize sn-glycerol 3-phosphate. Second, the mitochondrial outer membrane enzyme glycerol-3-phosphate acyltransferase esterifies an acyl-group to the sn-1 position of sn-glycerol 3-phosphate to form 1-acyl-sn-glycerol 3-phosphate (lysophosphatidic acid or LPA). Third, the enzyme 1-acyl-sn-glycerol-3-phosphate acyltransferase converts LPA into phosphatidic acid (PA or 1,2-diacyl-sn-glycerol 3-phosphate) by esterifying an acyl-group to the sn-2 position of the glycerol backbone. PA is then transferred to the inner mitochondrial membrane to continue cardiolipin synthesis. Fourth, magnesium-dependent phosphatidate cytidylyltransferase catalyzes the conversion of PA into CDP-diacylglycerol. Fifth, CDP-diacylglycerol--glycerol-3-phosphate 3-phosphatidyltransferase synthesizes phosphatidylglycerophosphate (PGP). Sixth, phosphatidylglycerophosphatase and protein-tyrosine phosphatase dephosphorylates PGP to form phosphatidylglycerol (PG). Last, cardiolipin synthase catalyzes the synthesis of cardiolipin by transferring a phosphatidyl group from a second CDP-diacylglycerol to PG. It requires a divalent metal cation cofactor.

Proteins
Glycerol-3-phosphate dehydrogenase [NAD(+)], cytoplasmic (GPD1, P21695); 1-Acyl-sn-glycerol-3-phosphate acyltransferase epsilon (AGPAT5, Q9NUQ2); Phosphatidate cytidylyltransferase 2 (CDS2, O95674); CDP-diacylglycerol--glycerol-3-phosphate 3-phosphatidyltransferase, mitochondrial (PGS1, Q32NB8); Phosphatidylglycerophosphatase and protein-tyrosine phosphatase 1 (PTPMT1, Q8WUK0); Cardiolipin synthase (CRLS1, Q9UJA2); Glycerol-3-phosphate acyltransferase

Genes in the diagram
GPAM

Metabolites
CDP-DG(16:0/22:5(7Z,10Z,13Z,16Z,19Z)); Coenzyme A; Cytidine monophosphate; Cytidine triphosphate; Dihydroxyacetone phosphate; Eicosadienoyl-CoA; Glycerol 3-phosphate; Hydrogen Ion; LysoPA(18:1(9Z)/0:0); NAD; NADH; Oleoyl-CoA; PA(18:1(9Z)/20:2(11Z,14Z)); PG(16:0/16:0); Phosphate; Pyrophosphate; Water

Reactions among these elements
1. Dihydroxyacetone phosphate + NADH => Glycerol 3-phosphate + NAD; catalysed by Glycerol-3-phosphate dehydrogenase [NAD(+)], cytoplasmic (GPD1)
2. Oleoyl-CoA + Glycerol 3-phosphate => Coenzyme A + LysoPA(18:1(9Z)/0:0); catalysed by Glycerol-3-phosphate acyltransferase (GPAM), glycerol-3-phosphate acyltransferase
3. LysoPA(18:1(9Z)/0:0) + Eicosadienoyl-CoA => Coenzyme A + PA(18:1(9Z)/20:2(11Z,14Z)); catalysed by 1-Acyl-sn-glycerol-3-phosphate acyltransferase epsilon

References
PMID 16678169, PMID 21173190, PMID 22409430, PMID 18238778, PMID 16460752, PMID 24549054, PMID 7772607, PMID 14702039, PMID 17974005